Lactobacillus rhamnosus strain Lrh17 (Tjmoutinho/Lactobacillus): Lysine biosynthesis
Organism: Lacticaseibacillus rhamnosus
8 reactions and 6 genes.
The model file names no subsystems; reactions are grouped by the subsystem or pathway that their identifiers have in BiGG, VMH, KEGG or MetaCyc, so a group may be only a fragment of its pathway.

reaction | equation | compartment | EC | gene rule | PMID
Acetyl-L,L-diaminopimelate aminotransferase | 2-Oxoglutarate + N-acetyl-LL-2,6-diaminopimelate ⇌ L-Glutamate + L-2-Acetamido-6-oxopimelate | cytosol | 2.6.1.- | 47715_._165_._peg_._2677 or 47715_._165_._peg_._2990 | -
Acetyl-CoA:L-2,3,4,5-tetrahydrodipicolinate N2-acetyltransferase | H2O + Acetyl-CoA + tetrahydrodipicolinate ⇌ CoA + L-2-Acetamido-6-oxopimelate | cytosol | 2.3.1.89 | 47715_._165_._peg_._37 | -
N6-Acetyl-LL-2,6-diaminoheptanedioate amidohydrolase | H2O + N-acetyl-LL-2,6-diaminopimelate ⇌ Acetate + LL-2,6-Diaminopimelate | cytosol | 3.5.1.47 | 47715_._165_._peg_._38 | -
LL-2,6-Diaminoheptanedioate 2-epimerase | LL-2,6-Diaminopimelate ⇌ meso-2,6-Diaminopimelate | cytosol | 5.1.1.7 | 47715_._165_._peg_._33 | -
meso-2,6-diaminoheptanedioate carboxy-lyase (L-lysine-forming) | H+ + meso-2,6-Diaminopimelate ⇌ CO2 + L-Lysine | cytosol | 4.1.1.20 | 47715_._165_._peg_._36 | -
UDP-N-acetylmuramoyl-L-alanyl-D-glutamate:(L)-meso-2,6-diaminoheptanedioate gamma-ligase (ADP-forming) | ATP + meso-2,6-Diaminopimelate + UDP-N-acetylmuramoyl-L-alanyl-D-glutamate → ADP + Phosphate + H+ + UDP-N-acetylmuramoyl-L-alanyl-D-gamma-glutamyl-meso-2-6-diaminopimelate | cytosol | 6.3.2.13 | - | -
UDP-N-acetylmuramoyl-L-alanyl-D-glutamyl-meso-2,6-diaminoheptanedioate:D-alanyl-D-alanine ligase(ADP-forming) | ATP + Ala-Ala + UDP-N-acetylmuramoyl-L-alanyl-D-gamma-glutamyl-meso-2-6-diaminopimelate → ADP + Phosphate + H+ + UDP-N-acetylmuramoyl-L-alanyl-D-glutamyl-6-carboxy-L-lysyl-D-alanyl- D-alanine | cytosol | 6.3.2.10, 6.3.2.15 | - | -
rxn03012 | L-2-Amino-6-oxopimelate → H2O + H+ + tetrahydrodipicolinate | cytosol | 3.5.99.- | - | -